AGORA2 Escherichia coli O25b H4 ST131 str EC958: Glutathione metabolism
Organism: Escherichia coli O25b H4 ST131 str EC958
8 reactions and 13 genes.

- L-3-Cyanoalanine + L-glutamate + proton <-> gamma-Glutamyl-beta-cyanoalanine + Water in the cytosol. (5-Glutamyl)-peptide:amino-acid 5-glutamyltransferase (EC 2.3.2.2), encoded by EC958_RS19555.
- L-3-Cyanoalanine + L-glutamate + 2 proton -> gamma-Glutamyl-3-aminopropiononitrile + Carbon dioxide + Water in the cytosol. (5-Glutamyl)-peptide:amino-acid 5-glutamyltransferase (EC 2.3.2.2), encoded by EC958_RS19555.
- L-cysteinylglycine + Water -> L-cysteine + Glycine in the cytosol. Alanyl Aminopeptidase (Cys-Gly) (EC 3.4.11.1, 3.4.11.2, 3.4.11.23, 3.4.13.-, 3.4.13.18), encoded by EC958_RS00940 or EC958_RS24495 or EC958_RS13730 or EC958_RS05290 or EC958_RS01490 or EC958_RS04235 or EC958_RS14340 or (EC958_RS25180 or EC958_RS04235).
- ATP + L-cysteine + L-glutamate -> ADP + gamma-L-Glutamyl-L-cysteine + proton + hydrogenphosphate in the cytosol. Gamma-Glutamylcysteine Synthetase (EC 6.3.2.2), encoded by EC958_RS14960.
- ATP + gamma-L-Glutamyl-L-cysteine + Glycine -> ADP + Reduced glutathione + proton + hydrogenphosphate in the cytosol. Glutathione Synthetase (EC 6.3.2.3), encoded by EC958_RS16390.
- 2 Reduced glutathione + Hydrogen peroxide -> Oxidized glutathione + 2 Water in the cytosol. Glutathione Peroxidase (EC 1.11.1.9), encoded by EC958_RS09420.
- 2 Reduced glutathione + Nicotinamide adenine dinucleotide phosphate <-> Oxidized glutathione + proton + Nicotinamide adenine dinucleotide phosphate - reduced in the cytosol. glutathione disulfide reductase (EC 1.8.1.7), encoded by EC958_RS19840.
- L-cysteinylglycine + L-glutamate -> Reduced glutathione + Water in the cytosol. Gamma-glutamyltransferase (EC 2.3.2.2), encoded by EC958_RS19555.